One subsystem of AGORA2 Helicobacter pylori GAM239Bi, a genome-scale metabolic model of Helicobacter pylori GAM239Bi, version 2.01: 6 reactions and 6 genes.
Reactions are grouped by the subsystem they have in other AGORA2 strains.

1. ATP synthase (four protons for one ATP), periplasmatic
   ADP [cytoplasm] + 4 H+ [periplasm] + phosphate [cytoplasm] → ATP [cytoplasm] + H2O [cytoplasm] + 3 H+ [cytoplasm]

2. cytochrome-c oxidase (2 protons), EC 1.9.3.1
   2 Ferrocytochrome C + 2 H+ + 0.5 O2 → 2 Ferricytochrome c + H2O  (cytoplasm)
   Genes: HMPREF1406_RS06690 or HMPREF1406_RS06695 or HMPREF1406_RS06700 or HMPREF1406_RS06705

3. Cytochrome oxidase, proton pump (Menaquinol), periplasmatic
   4 H+ [cytoplasm] + Menaquinol 8 [cytoplasm] + 0.5 O2 [cytoplasm] → H2O [cytoplasm] + 4 H+ [periplasm] + Menaquinone 8 [cytoplasm]

4. Fe2 NAD oxidoreductase
   2 Fe2+ + H+ + NAD+ ⇌ 2 Fe3+ + NADH  (cytoplasm)
   Genes: HMPREF1406_RS04375

5. flavin reductase (NAD), EC 1.5.1.36, 1.5.1.41
   H+ + NADH + Riboflavin → NAD+ + Reduced riboflavin  (cytoplasm)
   Genes: HMPREF1406_RS03675

6. NADH dehydrogenase (ubiquinone-8 & 3.5 protons), periplasmatic
   4.5 H+ [cytoplasm] + NADH [cytoplasm] + Ubiquinone-8 [cytoplasm] → 3.5 H+ [periplasm] + NAD+ [cytoplasm] + Ubiquinol-8 [cytoplasm]

Subsystem: Respiration